One subsystem of output (mishakula-group/BioEMMA_article), a genome-scale metabolic model of an organism or community that the file does not name: 3 reactions and 6 genes.

1. L-fucose aldose-ketose-isomerase, EC 5.3.1.3
   L-Fucose <=> L-Fuculose  (cytosol)
   Genes: BJKHBEAE_00854

2. ATP:L-fuculose 1-phosphotransferase, EC 2.7.1.51
   ATP + L-Fuculose => H+ + ADP + L-Fuculose1-phosphate  (cytosol)
   Genes: BJKHBEAE_00855 or BJKHBEAE_03200

3. L-Fuculose-1-phosphate lactaldehyde-lyase, EC 4.1.2.17
   L-Fuculose1-phosphate <=> Glycerone-phosphate + L-Lactaldehyde  (cytosol)
   Genes: BJKHBEAE_00789 or BJKHBEAE_00852 or BJKHBEAE_00853

Genes: BJKHBEAE_00789, BJKHBEAE_00852, BJKHBEAE_00853, BJKHBEAE_00854, BJKHBEAE_00855, BJKHBEAE_03200

Subsystem: fucose degradation